Pathway: 2-Oxocarboxylic acid metabolism - Leishmania sp. Ghana 2012 LV757
KEGG pathway leis01210
Organism: Leishmania sp. Ghana 2012 LV757 (Eukaryotes > Protists > Euglenozoa > Kinetoplasts)
Derived from the reference map by orthology, which does not show that the pathway is active here.
Class: Pathway map

2-Oxocarboxylic acids, also called 2-oxo acids and alpha-keto acids, are the most elementary set of metabolites that includes pyruvate (2-oxopropanoate), 2-oxobutanoate, oxaloacetate (2-oxosuccinate) and 2-oxoglutarate. This diagram illustrates the architecture of chain extension and modification reaction modules for 2-oxocarboxylic acids. The chain extension module RM001 is a tricarboxylic pathway where acetyl-CoA derived carbon is used to extend the chain length by one. The chain modification modules RM002 (including RM032) and RM033, together with a reductive amination step (RC00006 or RC00036), generate basic and branched-chain amino acids, respectively. The modification module RM030 is used in the biosynthesis of glucosinolates, a class of plant secondary metabolites, for conversion to oxime followed by addition of thio-glucose moiety. Furthermore, the chain extension from 2-oxoadipate to 2-oxosuberate is followed by coenzyme B biosynthesis in methonogenic archaea.

Citrate cycle, first carbon oxidation, oxaloacetate => 2-oxoglutarate (module M00010, complete in this genome)
1. Oxaloacetate + Acetyl-CoA => Citrate. Citrate + CoA <=> Acetyl-CoA + H2O + Oxaloacetate (R00351, EC 2.3.3.1). Catalysed by citrate synthase: GH5_07085 (94182353), GH5_07086 (94182354).
2. Citrate => Isocitrate. Citrate <=> cis-Aconitate + H2O (R01325, EC 4.2.1.3). Catalysed by aconitate hydratase: GH5_07065 (94182333). Then: Isocitrate <=> cis-Aconitate + H2O (R01900, EC 4.2.1.3). Catalysed by aconitate hydratase: GH5_07065. Alternatively: Citrate <=> Isocitrate (R01324, EC 4.2.1.3). Catalysed by aconitate hydratase: GH5_07065.
3. Isocitrate => 2-Oxoglutarate. Isocitrate + NADP+ <=> Oxalosuccinate + NADPH + H+ (R01899, EC 1.1.1.42). Catalysed by isocitrate dehydrogenase: GH5_02472 (94177982), GH5_06901 (94182181). Then: Oxalosuccinate <=> 2-Oxoglutarate + CO2 (R00268, EC 1.1.1.42). Catalysed by isocitrate dehydrogenase: GH5_02472, GH5_06901. Alternatively: Isocitrate + NADP+ <=> 2-Oxoglutarate + CO2 + NADPH + H+ (R00267, EC 1.1.1.42). Catalysed by isocitrate dehydrogenase: GH5_02472, GH5_06901.

Further reactions
* 3-Methyl-2-oxobutanoic acid <=> L-Valine. L-Valine + 2-Oxoglutarate <=> 3-Methyl-2-oxobutanoic acid + L-Glutamate (R01214, EC 2.6.1.42). Catalysed by branched-chain amino acid aminotransferase: GH5_04684 (94180108).
* (S)-3-Methyl-2-oxopentanoic acid <=> L-Isoleucine. L-Isoleucine + 2-Oxoglutarate <=> (S)-3-Methyl-2-oxopentanoic acid + L-Glutamate (R02199, EC 2.6.1.42). Catalysed by branched-chain amino acid aminotransferase: GH5_04684.
* N-Acetylornithine => L-Ornithine. N-Acetylornithine + H2O <=> Acetate + L-Ornithine (R00669, EC 3.5.1.16). Catalysed by acetylornithine deacetylase: GH5_06460 (94181763).
* 2-Oxoglutarate <=> L-Glutamate. L-Alanine + 2-Oxoglutarate <=> Pyruvate + L-Glutamate (R00258, EC 2.6.1.2). Catalysed by alanine transaminase: GH5_08353 (94183557).
* Links 2-Oxoglutarate + L-Phenylalanine and L-Glutamate + Phenylpyruvate. L-Phenylalanine + 2-Oxoglutarate <=> Phenylpyruvate + L-Glutamate (R00694, EC 2.6.1.1). Catalysed by aspartate aminotransferase, cytoplasmic: GH5_00852 (94176481); aspartate aminotransferase, mitochondrial: GH5_04785 (94180205).
* Links 2-Oxoglutarate + L-Tyrosine and L-Glutamate + 3-(4-Hydroxyphenyl)pyruvate. L-Tyrosine + 2-Oxoglutarate <=> 3-(4-Hydroxyphenyl)pyruvate + L-Glutamate (R00734, EC 2.6.1.1). Catalysed by aspartate aminotransferase, cytoplasmic: GH5_00852; aspartate aminotransferase, mitochondrial: GH5_04785.
* 2-Oxoglutarate => Succinyl-CoA. 2-Oxoglutarate + CoA + NAD+ <=> Succinyl-CoA + CO2 + NADH + H+ (R08549, EC 1.2.1.105). Catalysed by 2-oxoglutarate dehydrogenase E1 component: GH5_00381 (94176027), GH5_04559 (94179988); dihydrolipoyl dehydrogenase: GH5_01626 (94177205), GH5_01643 (94177220), GH5_01656 (94177232), GH5_03317 (94178805), GH5_03755 (94179218); 2-oxoglutarate dehydrogenase E2 component (dihydrolipoamide succinyltransferase): GH5_04135 (94179586).
* 2-Oxoadipate => Glutaryl-CoA. 2-Oxoadipate + CoA + NAD+ <=> Glutaryl-CoA + CO2 + NADH + H+ (R01933, EC 1.2.1.-). Catalysed by dihydrolipoyl dehydrogenase: GH5_01626, GH5_01643, GH5_01656, GH5_03317, GH5_03755; 2-oxoglutarate dehydrogenase E2 component (dihydrolipoamide succinyltransferase): GH5_04135.
* Pyruvate => Acetyl-CoA. Pyruvate + CoA + NAD+ <=> Acetyl-CoA + CO2 + NADH + H+ (R00209, EC 1.2.1.104). Catalysed by pyruvate dehydrogenase E1 component subunit alpha: GH5_07152 (94182414); pyruvate dehydrogenase E1 component subunit beta: GH5_04393 (94179830); dihydrolipoyl dehydrogenase: GH5_01626, GH5_01643, GH5_01656, GH5_03317, GH5_03755; pyruvate dehydrogenase E2 component (dihydrolipoyllysine-residue acetyltransferase): GH5_00288 (94175937).
* 3-Methyl-2-oxobutanoic acid => 2-Methylpropanoyl-CoA. 3-Methyl-2-oxobutanoic acid + CoA + NAD+ <=> 2-Methylpropanoyl-CoA + CO2 + NADH + H+ (R01210, EC 1.2.1.25). Catalysed by 2-oxoisovalerate dehydrogenase E1 component subunit alpha: GH5_05846 (94181200); 2-oxoisovalerate dehydrogenase E1 component subunit beta: GH5_00773 (94176409); dihydrolipoyl dehydrogenase: GH5_01626, GH5_01643, GH5_01656, GH5_03317, GH5_03755; 2-oxoisovalerate dehydrogenase E2 component (dihydrolipoyl transacylase): GH5_07930 (94183152).
* 2-Oxobutanoate <=> (S)-2-Aminobutanoate. (S)-2-Aminobutanoate + 2-Oxoglutarate <=> 2-Oxobutanoate + L-Glutamate (R10991, EC 2.6.1.42). Catalysed by branched-chain amino acid aminotransferase: GH5_04684.
* (S)-3-Methyl-2-oxopentanoic acid => (S)-2-Methylbutanoyl-CoA. (S)-3-Methyl-2-oxopentanoic acid + CoA + NAD+ <=> (S)-2-Methylbutanoyl-CoA + CO2 + NADH + H+ (R03171, EC 1.2.1.25). Catalysed by 2-oxoisovalerate dehydrogenase E1 component subunit alpha: GH5_05846; 2-oxoisovalerate dehydrogenase E1 component subunit beta: GH5_00773; dihydrolipoyl dehydrogenase: GH5_01626, GH5_01643, GH5_01656, GH5_03317, GH5_03755; 2-oxoisovalerate dehydrogenase E2 component (dihydrolipoyl transacylase): GH5_07930.
* Oxaloacetate <=> L-Aspartate. L-Aspartate + 2-Oxoglutarate <=> Oxaloacetate + L-Glutamate (R00355, EC 2.6.1.1). Catalysed by aspartate aminotransferase, cytoplasmic: GH5_00852; aspartate aminotransferase, mitochondrial: GH5_04785.
* 4-Methyl-2-oxopentanoate <=> L-Leucine. L-Leucine + 2-Oxoglutarate <=> 4-Methyl-2-oxopentanoate + L-Glutamate (R01090, EC 2.6.1.42). Catalysed by branched-chain amino acid aminotransferase: GH5_04684.
* 4-Methyl-2-oxopentanoate => 3-Methylbutanoyl-CoA. 4-Methyl-2-oxopentanoate + CoA + NAD+ <=> 3-Methylbutanoyl-CoA + CO2 + NADH + H+ (R01651, EC 1.2.1.25). Catalysed by 2-oxoisovalerate dehydrogenase E1 component subunit alpha: GH5_05846; 2-oxoisovalerate dehydrogenase E1 component subunit beta: GH5_00773; dihydrolipoyl dehydrogenase: GH5_01626, GH5_01643, GH5_01656, GH5_03317, GH5_03755; 2-oxoisovalerate dehydrogenase E2 component (dihydrolipoyl transacylase): GH5_07930.
* Links 2-Oxo-5-methylthiopentanoic acid and Homomethionine. 2-Oxo-5-methylthiopentanoic acid + L-Amino acid <=> Homomethionine + 2-Oxo acid (R08622, EC 2.6.1.-). Catalysed by branched-chain amino acid aminotransferase: GH5_04684.
* Links 2-Oxo-6-methylthiohexanoic acid and Dihomomethionine. 2-Oxo-6-methylthiohexanoic acid + L-Amino acid <=> Dihomomethionine + 2-Oxo acid (R08626, EC 2.6.1.-). Catalysed by branched-chain amino acid aminotransferase: GH5_04684.

Modules complete in this genome
* Citrate cycle, first carbon oxidation, oxaloacetate => 2-oxoglutarate (M00010)
* Pyruvate oxidation, pyruvate => acetyl-CoA (M00307)
